One subsystem of AGORA2 Escherichia coli P0299438 9, a genome-scale metabolic model of Escherichia coli P0299438 9, version 2.01: 3 reactions and 1 gene.

reaction | equation | compartment | EC | gene rule | PMID
Myo-Inositol 1-Phosphatase | Water + 1D-myo-inositol 1-phosphate(2-) → myo-inositol + hydrogenphosphate | cytosol | 3.1.3.25 | ECP02994389_RS13610 | -
Myo-Inositol 3-Phosphatase | Water + 1D-myo-inositol 3-phosphate(2-) → myo-inositol + hydrogenphosphate | cytosol | 3.1.3.25 | ECP02994389_RS13610 | -
Myo-Inositol 4-Phosphatase | Water + 1D-myo-inositol 4-phosphate(2-) → myo-inositol + hydrogenphosphate | cytosol | 3.1.3.25 | ECP02994389_RS13610 | -

Subsystem: Inositol phosphate metabolism